One subsystem of AGORA2 Helicobacter pylori Hp P 11, a genome-scale metabolic model of Helicobacter pylori Hp P 11, version 2.01: 6 reactions and 7 genes.
Reactions are grouped by the subsystem they have in other AGORA2 strains.

1. 3, 4-Dihydroxyphenylethyleneglycol:NAD+ Oxidoreductase, EC 1.1.1.1
   3,4-Dihydroxymandelaldehyde + H+ + NADH <=> 3,4-Dihydroxyphenylethyleneglycol + NAD+  (cytoplasm)
   Genes: AYS06_RS07190 or AYS06_RS02880

2. Arogenate dehydrogenase (NAD+), EC 1.3.1.43
   L-Arogenate + NAD+ <=> CO2 + NADH + L-tyrosine  (cytoplasm)
   Genes: 992078.3.1711_24.peg

3. Tyrosine Transaminase, EC 2.6.1.1, 2.6.1.5, 2.6.1.57, 2.6.1.9
   2-Oxoglutarate + L-tyrosine <=> 3-(4-hydroxyphenyl)pyruvate + L-glutamate  (cytoplasm)
   Genes: 992078.3.963_21.peg

4. prephenate dehydrogenase, EC 1.3.1.12
   NAD+ + Prephenate => 3-(4-hydroxyphenyl)pyruvate + CO2 + NADH  (cytoplasm)
   Genes: 992078.3.1711_24.peg

5. PrephenateNADP+ oxidoreductase(decarboxylating), EC 1.3.1.13
   NADP+ + Prephenate => 3-(4-hydroxyphenyl)pyruvate + CO2 + NADPH  (cytoplasm)
   Genes: AYS06_RS08110 or WP_001899044.1

6. ATP:[protein]-L-tyrosine O-phosphotransferase (receptor-type)
   ATP + H+ + Protein tyrosine <=> Protein Tyrosine Phosphate + ADP  (cytoplasm)
   Genes: WP_001168595.1

Genes: AYS06_RS07190, AYS06_RS02880, 992078.3.1711_24.peg, AYS06_RS08110, WP_001899044.1, WP_001168595.1, 992078.3.963_21.peg

Subsystem: Tyrosine metabolism